Fatty Acid Degradation in Oligella urethralis
Subsystem of 90245.4 (emmamglass/PATHGENN), a genome-scale metabolic model of Oligella urethralis. It holds 11 reactions and 20 genes.
The model file names no subsystems; reactions are grouped by the subsystem or pathway that their identifiers have in BiGG, VMH, KEGG or MetaCyc, so a group may be only a fragment of its pathway.
Gene identifiers with a prefix, such as fnu:FN1424, appear to be sequence matches in KEGG and can belong to other species.

1. Butanoyl-CoA:oxygen 2-oxidoreductase, EC 1.3.3.6, 1.3.8.1, 1.3.99.-
   FAD + Butyryl-CoA <-> Crotonyl-CoA + FADH2  (cytosol)
   Genes: fnu:FN1424 or our:CEQ07_11020 or our:CEQ07_10780 or cza:CYCME_1241 or our:CEQ07_11355 or tii:DY252_03035 or pla:Plav_0775

2. Glutaryl-CoA:(acceptor) 2,3-oxidoreductase (decarboxylating), EC 1.3.99.7
   Glutaryl-CoA + FAD + H+ <-> CO2 + Crotonyl-CoA + FADH2  (cytosol)
   Genes: our:CEQ07_10680

3. Probable Enoyl-Coa Hydratase/Isomerase, EC 4.2.1.-, 4.2.1.17, 4.2.1.55
   H2O + Crotonyl-CoA <-> (S)-3-Hydroxybutyryl-CoA  (cytosol)
   Genes: dex:HWD60_13890 or our:CEQ07_03085 or our:CEQ07_00290 or anx:ACH33_09500

4. (S)-3-Hydroxybutanoyl-CoA 3-epimerase, EC 5.1.2.3
   (S)-3-Hydroxybutyryl-CoA <-> (R)-3-Hydroxybutanoyl-CoA  (cytosol)
   Genes: our:CEQ07_00290

5. Long-Chain-3-Hydroxyacyl-Coa Dehydrogenase, EC 1.1.1.211, 1.1.1.35
   NAD + (S)-3-Hydroxybutyryl-CoA <-> NADH + H+ + Acetoacetyl-CoA  (cytosol)
   Genes: our:CEQ07_00290

6. Acetyl-Coa C-Acyltransferase, Putative / 3-Ketoacyl-Coa Thiolase, Putative, EC 2.3.1.9
   2 Acetyl-CoA <-> CoA + Acetoacetyl-CoA  (cytosol)
   Genes: our:CEQ07_11590 or our:CEQ07_10520 or our:CEQ07_11295

7. primary_alcohol:NAD+ oxidoreductase, EC 1.1.1.1, 1.1.1.71
   1-Alcohol + NAD <-> RCHO + NADH + H+  (cytosol)
   Genes: our:CEQ07_08630 or trb:HB776_05105 or ara:Arad_2774 or pact:CA264_20025 or our:CEQ07_11495

8. Lauroyl-CoA:(acceptor) 2,3-oxidoreductase, EC 1.3.3.6, 1.3.99.-, 1.3.99.13
   FADH2 + (2E)-Dodecenoyl-CoA -> Lauroyl-CoA + FAD  (cytosol)
   Genes: our:CEQ07_11020 or our:CEQ07_10780 or cza:CYCME_1241 or our:CEQ07_11355 or pla:Plav_0775

9. Octanoyl-CoA:oxygen 2-oxidoreductase, EC 1.3.3.6, 1.3.99.-, 1.3.99.13
   FADH2 + (2E)-Octenoyl-CoA -> Octanoyl-CoA + FAD  (cytosol)
   Genes: our:CEQ07_11020 or our:CEQ07_10780 or cza:CYCME_1241 or our:CEQ07_11355 or pla:Plav_0775

10. Decanoyl-CoA:(acceptor) 2,3-oxidoreductase, EC 1.3.3.6, 1.3.99.-, 1.3.99.13
   FADH2 + (2E)-Decenoyl-CoA -> Decanoyl-CoA + FAD  (cytosol)
   Genes: our:CEQ07_11020 or our:CEQ07_10780 or cza:CYCME_1241 or our:CEQ07_11355 or pla:Plav_0775

11. cis,cis-3,6-Dodecadienoyl-CoA delta3-cis-delta2-trans-isomerase, EC 5.3.3.8
   cis,cis-3,6-Dodecadienoyl-CoA <-> trans,cis-Lauro-2,6-dienoyl-CoA  (cytosol)
   Genes: our:CEQ07_00290

Genes: fnu:FN1424, our:CEQ07_11020, our:CEQ07_10780, cza:CYCME_1241, our:CEQ07_11355, tii:DY252_03035, pla:Plav_0775, our:CEQ07_10680, dex:HWD60_13890, our:CEQ07_03085, our:CEQ07_00290, anx:ACH33_09500, our:CEQ07_08630, trb:HB776_05105, ara:Arad_2774, pact:CA264_20025, our:CEQ07_11495, our:CEQ07_11590, our:CEQ07_10520, our:CEQ07_11295